Glycolysis / Gluconeogenesis in Pseudomonas japonica
Subsystem of 256466.0 (lanl/friendlyNets), a genome-scale metabolic model of Pseudomonas japonica. It holds 19 reactions and 47 genes.
The model file names no subsystems; reactions are grouped by the subsystem or pathway that their identifiers have in BiGG, VMH, KEGG or MetaCyc, so a group may be only a fragment of its pathway.

reaction | equation | compartment | EC | gene rule | PMID
rxn00247_c0: ATP:oxaloacetate carboxy-lyase (transphosphorylating;phosphoenolpyruvate-forming) | ATP + Oxaloacetate -> CO2 + Phosphoenolpyruvate + ADP | cytosol | 4.1.1.49 | SNS03191.1 | -
rxn00459_c0: 2-phospho-D-glycerate hydro-lyase (phosphoenolpyruvate-forming) | 2-Phospho-D-glycerate <-> H2O + Phosphoenolpyruvate | cytosol | 4.2.1.11 | SNS54515.1 | -
rxn02380_c0: beta-D-Glucose 6-phosphate ketol-isomerase | beta-D-Glucose 6-phosphate <-> D-fructose-6-phosphate | cytosol | 5.3.1.9 | SNS38145.1 | -
rxn00499_c0: (S)-Lactate:NAD+ oxidoreductase | NAD + L-Lactate <-> NADH + Pyruvate + H+ | cytosol | 1.1.1.27 | SNS38989.1 | -
rxn00148_c0: ATP:pyruvate 2-O-phosphotransferase | ATP + Pyruvate -> ADP + Phosphoenolpyruvate + H+ | cytosol | 2.7.1.40 | SNS34050.1 or SNR90891.1 | -
rxn00011_c0: pyruvate:thiamin diphosphate acetaldehydetransferase (decarboxylating) | Pyruvate + TPP + H+ -> CO2 + 2-Hydroxyethyl-ThPP | cytosol | 1.2.4.1, 2.2.1.6, 4.1.1.1 | SNT13474.1 or (SNS37528.1 and (SNS11140.1 or SNS37550.1)) or SNS74486.1 | -
rxn02342_c0: 2-(alpha-Hydroxyethyl)thiamine diphosphate:lipoamide | 2-Hydroxyethyl-ThPP + Lipoamide <-> S-Acetyldihydrolipoamide + TPP | cytosol | 1.2.4.1 | SNS74486.1 | -
rxn00544_c0: rxn00544 | Acetaldehyde + TPP <-> 2-Hydroxyethyl-ThPP | cytosol | 4.1.1.1 | SNT13474.1 | -
rxn01871_c0: acetyl-CoA:enzyme N6-(dihydrolipoyl)lysine S-acetyltransferase | Acetyl-CoA + Dihydrolipoamide <-> CoA + S-Acetyldihydrolipoamide | cytosol | 2.3.1.12 | SNS74512.1 | -
rxn01106_c0: 2-Phospho-D-glycerate 2,3-phosphomutase | 2-Phospho-D-glycerate <-> 3-Phosphoglycerate | cytosol | 5.4.2.1, 5.4.2.11, 5.4.2.12 | SNS00773.1 or SNT33542.1 | -
rxn01100_c0: ATP:3-phospho-D-glycerate 1-phosphotransferase | ATP + 3-Phosphoglycerate <-> ADP + 1,3-Bisphospho-D-glycerate | cytosol | 2.7.2.3 | SNR99047.1 | -
rxn00781_c0: D-Glyceraldehyde-3-phosphate:NAD+ oxidoreductase(phosphorylating) | NAD + Phosphate + Glyceraldehyde3-phosphate <-> 1,3-Bisphospho-D-glycerate + NADH + H+ | cytosol | 1.2.1.12, 1.2.1.59 | SNT32042.1 | -
rxn00782_c0: D-Glyceraldehyde-3-phosphate:NADP+ oxidoreductase(phosphorylating) | NADPH + H+ + 1,3-Bisphospho-D-glycerate -> NADP + Phosphate + Glyceraldehyde3-phosphate | cytosol | 1.2.1.13, 1.2.1.59 | SNS89683.1 | -
rxn00747_c0: D-glyceraldehyde-3-phosphate aldose-ketose-isomerase | Glyceraldehyde3-phosphate <-> Glycerone-phosphate | cytosol | 5.3.1.1 | SNS38491.1 | -
rxn00543_c0: Ethanol:NAD+ oxidoreductase | Ethanol + NAD <-> NADH + H+ + Acetaldehyde | cytosol | 1.1.1.1, 1.1.1.71 | SNS39746.1 or SNS85220.1 or SNR92127.1 or SNT19999.1 | -
rxn00506_c0: Acetaldehyde:NAD+ oxidoreductase | H2O + NAD + Acetaldehyde -> NADH + Acetate + 2 H+ | cytosol | 1.2.1.3, 1.2.1.5 | SNT09804.1 or SNT12514.1 or SNS87767.1 or SNS04341.1 or SNS47448.1 or SNS69333.1 or SNS41437.1 or SNS04035.1 or SNT33387.1 or SNR92143.1 or SNS63252.1 or SNS13320.1 or SNT21191.1 or SNS85197.1 or SNT18493.1 or SNT33714.1 or SNS18970.1 or SNS49560.1 | -
rxn00175_c0: Acetate:CoA ligase (AMP-forming) | ATP + CoA + Acetate -> PPi + AMP + Acetyl-CoA + H+ | cytosol | 6.2.1.1 | SNS85034.1 or SNS30745.1 or SNT11031.1 or SNS38169.1 | -
rxn00507_c0: Acetaldehyde:NADP+ oxidoreductase | H2O + NADP + Acetaldehyde <-> NADPH + Acetate + 2 H+ | cytosol | 1.2.1.3, 1.2.1.4, 1.2.1.5 | SNS15426.1 | -
rxn00704_c0: alpha-D-Glucose 1-phosphate 1,6-phosphomutase | Glucose-1-phosphate <-> D-glucose-6-phosphate | cytosol | 5.4.2.2, 5.4.2.5 | SNT32877.1 or SNS04190.1 | -

Genes: SNS03191.1, SNS74486.1, SNT13474.1, SNS34050.1, SNR90891.1, SNT32042.1, SNT09804.1, SNT12514.1, SNS87767.1, SNS04341.1, SNS47448.1, SNS69333.1, SNS41437.1, SNS04035.1, SNT33387.1, SNR92143.1, SNS63252.1, SNS13320.1, SNT21191.1, SNS85197.1, SNT18493.1, SNT33714.1, SNS18970.1, SNS49560.1, SNS38145.1, SNS38989.1, SNS38491.1, SNS74512.1, SNR99047.1, SNS00773.1, SNT33542.1, SNS39746.1, SNS85220.1, SNR92127.1, SNT19999.1, SNS37528.1, SNS11140.1, SNS37550.1, SNS54515.1, SNS85034.1, SNS30745.1, SNT11031.1, SNS38169.1, SNS89683.1, SNT32877.1, SNS04190.1, SNS15426.1